One subsystem of Generated by homology with MetaCyc database (JunGeng/Microbiota-D3), a genome-scale metabolic model of Amedibacillus dolichus DSM 3991: 3 reactions and 3 genes.

reaction | equation | compartment | EC | gene rule | PMID
glucose-1-phosphate thymidylyltransferase;dTDP-glucose pyrophosphorylase | alpha-D-glucopyranose 1-phosphate + H+ + dTTP -> dTDP-alpha-D-glucose + diphosphate | system | 2.7.7.24 | rfbA | -
dTDP-glucose 4,6-dehydratase;dTDP-D-glucose 4,6-dehydratase;dTDP-glucose-4,6-dehydratase | dTDP-alpha-D-glucose -> dTDP-4-dehydro-6-deoxy-alpha-D-glucopyranose + H2O | system | 4.2.1.46 | rfbB | -
dTDP-4-dehydro-6-deoxy-alpha-D-glucose 3,5-epimerase;dTDP-4-dehydrorhamnose 3,5-epimerase;dTDP-4-keto-6-deoxyglucose 3,5-epimerase;dTDP-4-dehydro-6-deoxy-glucose-3,5-epimerase;dTDP-alpha-L-rhamnose synthase | dTDP-4-dehydro-6-deoxy-alpha-D-glucopyranose -> dTDP-4-dehydro-beta-L-rhamnose | system | 5.1.3.13 | rfbC | -

Genes: rfbA, rfbB, rfbC

Subsystem: dTDP-L-daunosamine biosynthesis